Pathway: Purine metabolism - Treponema paraluiscuniculi L2
KEGG pathway tpaa00230
Organism: Treponema paraluiscuniculi L2 (Prokaryotes > Bacteria > Spirochaetota > Treponema)
Projected from a reference pathway through KEGG orthologs, so not all of it need apply to this organism.
Only part of this genome's gene assignments is listed here.
Class: Metabolism > Nucleotide metabolism

## Deoxyribonucleotide biosynthesis, ADP/GDP/CDP/UDP => dATP/dGTP/dCTP/dUTP (module M00053, complete in this genome)
Step 1: ADP => dADP. dADP + Thioredoxin disulfide + H2O <=> Thioredoxin + ADP (R02017, EC 1.17.4.1). Catalysed by ribonucleoside-diphosphate reductase alpha chain: nrdA (TPLL2_1008); ribonucleoside-diphosphate reductase beta chain: nrdB (TPLL2_0053).
Step 2: dADP <=> dATP. ATP + dADP <=> ADP + dATP (R01137, EC 2.7.4.6). Catalysed by nucleoside-diphosphate kinase: ndk (TPLL2_1010).
Step 3: New starting compound: GDP => dGDP. dGDP + Thioredoxin disulfide + H2O <=> GDP + Thioredoxin (R02019, EC 1.17.4.1). Catalysed by ribonucleoside-diphosphate reductase alpha chain: nrdA; ribonucleoside-diphosphate reductase beta chain: nrdB.
Step 4: dGDP <=> dGTP. ATP + dGDP <=> ADP + dGTP (R01857, EC 2.7.4.6). Catalysed by nucleoside-diphosphate kinase: ndk.
Step 5: New starting compound: CDP => dCDP. dCDP + Thioredoxin disulfide + H2O <=> Thioredoxin + CDP (R02024, EC 1.17.4.1). Catalysed by ribonucleoside-diphosphate reductase alpha chain: nrdA; ribonucleoside-diphosphate reductase beta chain: nrdB.
Step 6: dCDP => dCTP. ATP + dCDP <=> ADP + dCTP (R02326, EC 2.7.4.6). Catalysed by nucleoside-diphosphate kinase: ndk.
Step 7: New starting compound: UDP => dUDP. dUDP + Thioredoxin disulfide + H2O <=> Thioredoxin + UDP (R02018, EC 1.17.4.1). Catalysed by ribonucleoside-diphosphate reductase alpha chain: nrdA; ribonucleoside-diphosphate reductase beta chain: nrdB.
Step 8: dUDP => dUTP. ATP + dUDP <=> ADP + dUTP (R02331, EC 2.7.4.6). Catalysed by nucleoside-diphosphate kinase: ndk.

## Guanine ribonucleotide degradation, GMP => Urate (module M00959, partly present)
Step 1: GMP => Guanosine. GMP + H2O <=> Guanosine + Orthophosphate (R01227, EC 3.1.3.5). Catalysed by 5'/3'-nucleotidase: surE (TPLL2_0419); 5'-nucleotidase / UDP-sugar diphosphatase: ushA (TPLL2_0104).
Step 2: Guanosine <=> Guanine. Guanosine + Orthophosphate <=> Guanine + alpha-D-Ribose 1-phosphate (R02147, EC 2.4.2.1). Catalysed by purine-nucleoside phosphorylase: deoD (TPLL2_0734).
Step 3: Guanine => Xanthine. Reaction R01676.
Step 4: Xanthine => Urate. Xanthine + NAD+ + H2O <=> Urate + NADH + H+ (R02103, EC 1.17.1.4). Catalysed by xanthine dehydrogenase large subunit: coxL (TPLL2_0079).

## Adenine ribonucleotide biosynthesis, IMP => ADP,ATP (module M00049, partly present)
Step 1: IMP => N6-(1,2-Dicarboxyethyl)-AMP. Reaction R01135.
Step 2: N6-(1,2-Dicarboxyethyl)-AMP => AMP. Reaction R01083.
Step 3: AMP <=> ADP. ATP + AMP <=> 2 ADP (R00127, EC 2.7.4.3). Catalysed by adenylate kinase: adk (TPLL2_0595).
Step 4: ADP <=> ATP. ATP + NDP <=> ADP + Nucleoside triphosphate (R00331, EC 2.7.4.6). Catalysed by nucleoside-diphosphate kinase: ndk.

## Further reactions
* IMP => Inosine. IMP + H2O <=> Inosine + Orthophosphate (R01126, EC 3.1.3.5). Catalysed by 5'/3'-nucleotidase: surE; 5'-nucleotidase / UDP-sugar diphosphatase: ushA.
* AMP => Adenosine. AMP + H2O <=> Adenosine + Orthophosphate (R00183, EC 3.1.3.5). Catalysed by 5'/3'-nucleotidase: surE; 5'-nucleotidase / UDP-sugar diphosphatase: ushA.
* Inosine <=> Hypoxanthine. Inosine + Orthophosphate <=> Hypoxanthine + alpha-D-Ribose 1-phosphate (R01863, EC 2.4.2.1). Catalysed by purine-nucleoside phosphorylase: deoD.
* Hypoxanthine => Xanthine. Hypoxanthine + NAD+ + H2O <=> Xanthine + NADH + H+ (R01768, EC 1.17.1.4). Catalysed by xanthine dehydrogenase large subunit: coxL.
* GDP <=> GTP. ATP + GDP <=> ADP + GTP (R00330, EC 2.7.4.6). Catalysed by nucleoside-diphosphate kinase: ndk.
* D-Ribose 5-phosphate => 5-Phospho-alpha-D-ribose 1-diphosphate. ATP + D-Ribose 5-phosphate <=> AMP + 5-Phospho-alpha-D-ribose 1-diphosphate (R01049, EC 2.7.6.1). Catalysed by ribose-phosphate pyrophosphokinase: prs (TPLL2_0294).
* 1-(5'-Phosphoribosyl)-5-amino-4-imidazolecarboxamide <=> 5-Amino-4-imidazolecarboxyamide. 1-(5'-Phosphoribosyl)-5-amino-4-imidazolecarboxamide + Diphosphate <=> 5-Amino-4-imidazolecarboxyamide + 5-Phospho-alpha-D-ribose 1-diphosphate (R04378, EC 2.4.2.7). Catalysed by adenine phosphoribosyltransferase: apt (TPLL2_1039).
* Adenine <=> Deoxyadenosine. Deoxyadenosine + Orthophosphate <=> Adenine + 2-Deoxy-D-ribose 1-phosphate (R02557, EC 2.4.2.1). Catalysed by purine-nucleoside phosphorylase: deoD.
* dAMP <=> dADP. ATP + dAMP <=> ADP + dADP (R01547, EC 2.7.4.3). Catalysed by adenylate kinase: adk.
* dAMP <=> Deoxyadenosine. dAMP + H2O <=> Deoxyadenosine + Orthophosphate (R02088, EC 3.1.3.5). Catalysed by 5'/3'-nucleotidase: surE; 5'-nucleotidase / UDP-sugar diphosphatase: ushA.
* Deoxyinosine <=> Hypoxanthine. Deoxyinosine + Orthophosphate <=> Hypoxanthine + 2-Deoxy-D-ribose 1-phosphate (R02748, EC 2.4.2.1). Catalysed by purine-nucleoside phosphorylase: deoD.
* AMP <=> Adenine. AMP + Diphosphate <=> Adenine + 5-Phospho-alpha-D-ribose 1-diphosphate (R00190, EC 2.4.2.7). Catalysed by adenine phosphoribosyltransferase: apt.
* Adenosine <=> Adenine. Adenosine + Orthophosphate <=> Adenine + alpha-D-Ribose 1-phosphate (R01561, EC 2.4.2.1). Catalysed by purine-nucleoside phosphorylase: deoD.
* Xanthosine 5'-phosphate => Xanthosine. Xanthosine 5'-phosphate + H2O <=> Xanthosine + Orthophosphate (R02719, EC 3.1.3.5). Catalysed by 5'/3'-nucleotidase: surE; 5'-nucleotidase / UDP-sugar diphosphatase: ushA.
* Xanthosine <=> Xanthine. Xanthosine + Orthophosphate <=> Xanthine + alpha-D-Ribose 1-phosphate (R02297, EC 2.4.2.1). Catalysed by purine-nucleoside phosphorylase: deoD.
* ATP => 3',5'-Cyclic AMP. ATP <=> 3',5'-Cyclic AMP + Diphosphate (R00089, EC 4.6.1.1). Catalysed by adenylate cyclase: TPLL2_0485.
* dGTP => dGMP. dGTP + H2O <=> dGMP + Diphosphate (R01855, EC 3.6.1.-). Catalysed by XTP/dITP diphosphohydrolase: TPLL2_0438.
* dGMP <=> Deoxyguanosine. dGMP + H2O <=> Deoxyguanosine + Orthophosphate (R01968, EC 3.1.3.5). Catalysed by 5'/3'-nucleotidase: surE; 5'-nucleotidase / UDP-sugar diphosphatase: ushA.
* dZDP => dZTP. dZDP + ATP <=> dZTP + ADP (R12853, EC 2.7.4.6). Catalysed by nucleoside-diphosphate kinase: ndk.
* Deoxyguanosine <=> Guanine. Deoxyguanosine + Orthophosphate <=> Guanine + 2-Deoxy-D-ribose 1-phosphate (R01969, EC 2.4.2.1). Catalysed by purine-nucleoside phosphorylase: deoD.
* GTP => 3',5'-Cyclic GMP. GTP <=> 3',5'-Cyclic GMP + Diphosphate (R00434, EC 4.6.1.1). Catalysed by adenylate cyclase: TPLL2_0485.
* IDP <=> ITP. ATP + IDP <=> ADP + ITP (R00722, EC 2.7.4.6). Catalysed by nucleoside-diphosphate kinase: ndk.
* ITP => IMP. ITP + H2O <=> IMP + Diphosphate (R00720, EC 3.6.1.66). Catalysed by XTP/dITP diphosphohydrolase: TPLL2_0438.
* alpha-D-Ribose 1-phosphate <=> D-Ribose 5-phosphate (R01057, EC 5.4.2.2). Catalysed by phosphoglucomutase: TPLL2_0642.
* XTP => Xanthosine 5'-phosphate. XTP + H2O <=> Xanthosine 5'-phosphate + Diphosphate (R02720, EC 3.6.1.66). Catalysed by XTP/dITP diphosphohydrolase: TPLL2_0438.
* dIDP <=> dITP. ATP + dIDP <=> ADP + dITP (R03530, EC 2.7.4.6). Catalysed by nucleoside-diphosphate kinase: ndk.
* dITP => 2'-Deoxyinosine 5'-phosphate. dITP + H2O <=> 2'-Deoxyinosine 5'-phosphate + Diphosphate (R03531, EC 3.6.1.66). Catalysed by XTP/dITP diphosphohydrolase: TPLL2_0438.
* 3'-AMP => Adenosine. 3'-AMP + H2O <=> Adenosine + Orthophosphate (R01562, EC 3.1.3.6). Catalysed by 5'/3'-nucleotidase: surE.
* Guanosine 3'-phosphate => Guanosine. Guanosine 3'-phosphate + H2O <=> Guanosine + Orthophosphate (R02148, EC 3.1.3.6). Catalysed by 5'/3'-nucleotidase: surE.

## Modules complete in this genome
* Deoxyribonucleotide biosynthesis, ADP/GDP/CDP/UDP => dATP/dGTP/dCTP/dUTP (M00053)
* PRPP biosynthesis, ribose-5P => PRPP (M00005)
